output_orthofinder_from_ec042 (PaulineGHG/aucomana): L-serine biosynthesis I
Organism: an organism or community that the file does not name
3 reactions and 3 genes.

reaction | equation | compartment | EC | gene rule | PMID
PGLYCDEHYDROG-RXN: D-3-phosphoglycerate dehydrogenase | 3-phospho-D-glycerate + NAD+ <=> H+ + 3-phosphooxypyruvate + NADH | cytosol | - | SF2898 | -
PSERTRANSAM-RXN: phosphoserine aminotransferase | O-phospho-L-serine + 2-oxoglutarate <=> L-glutamate + 3-phosphooxypyruvate | cytosol | - | SF0902 | -
RXN0-5114: phosphoserine phosphatase | O-phospho-L-serine + H2O => L-serine + phosphate | cytosol | - | SF4420 | -